A KEGG organism pathway
Organism: Brucella melitensis bv. 3 Ether (Prokaryotes > Bacteria > Alphaproteobacteria > Brucella)
Genes are placed on KEGG's reference pathway by orthology. The organism may not use every step.

## Reactions
- Adipyl-CoA => 5-Carboxy-2-pentenoyl-CoA. Adipyl-CoA + FAD <=> 5-Carboxy-2-pentenoyl-CoA + FADH2 (R06943, EC 1.3.99.-). Catalysed by acyl-CoA dehydrogenase: DK62_2369, DK62_3175.
- 5-Carboxy-2-pentenoyl-CoA => (3S)-3-Hydroxyadipyl-CoA. 5-Carboxy-2-pentenoyl-CoA + H2O <=> (3S)-3-Hydroxyadipyl-CoA (R06942, EC 4.2.1.17). Catalysed by enoyl-CoA hydratase: DK62_1403, DK62_2370, DK62_3173; 3-hydroxyacyl-CoA dehydrogenase / enoyl-CoA hydratase / 3-hydroxybutyryl-CoA epimerase: DK62_2654.
- (3S)-3-Hydroxyadipyl-CoA => 3-Oxoadipyl-CoA. (3S)-3-Hydroxyadipyl-CoA + NAD+ <=> 3-Oxoadipyl-CoA + NADH + H+ (R06941, EC 1.1.1.35). Catalysed by 3-hydroxyacyl-CoA dehydrogenase / enoyl-CoA hydratase / 3-hydroxybutyryl-CoA epimerase: DK62_2654.

This pathway is Caprolactam degradation - Brucella melitensis bv. 3 Ether.
KEGG pathway bmee00930
Class: Metabolism > Xenobiotics biodegradation and metabolism
